A KEGG organism pathway
Organism: Mycoplasmoides pneumoniae M129 (Prokaryotes > Bacteria > Mycoplasmatota > Mycoplasmoides)
Derived from the reference map by orthology, which does not show that the pathway is active here.

[Genes]
  rpsB (MPN_208): ribosomal protein S2 [K02967]
  rpsC (MPN_171): ribosomal protein S3 [K02982]
  rpsD (MPN_446): ribosomal protein S4 [K02986]
  rpsE (MPN_182): ribosomal protein S5 [K02988]
  rpsF (MPN_228): ribosomal protein S6 [K02990]
  rpsG (MPN_226): ribosomal protein S7 [K02992]
  rpsH (MPN_179): ribosomal protein S8 [K02994]
  rpsI (MPN_616): ribosomal protein S9 [K02996]
  rpsJ (MPN_164): ribosomal protein S10 [K02946]
  rpsK (MPN_190): ribosomal protein S11 [K02948]
  rpsL (MPN_225): ribosomal protein S12 [K02950]
  rpsM (MPN_189): ribosomal protein S13 [K02952]
  rpsN (MPN_178): ribosomal protein S14 [K02954]
  rpsO (MPN_622): ribosomal protein S15 [K02956]
  rpsP (MPN_660): ribosomal protein S16 [K02959]
  rpsQ (MPN_174): ribosomal protein S17 [K02961]
  rpsR (MPN_230): ribosomal protein S18 [K02963]
  rpsS (MPN_169): ribosomal protein S19 [K02965]
  rpsT (MPN_541): ribosomal protein S20 [K02968]
  rpsU (MPN_296): ribosomal protein S21 [K02970]
  rplA (MPN_220): ribosomal protein L1 [K02863]
  rplB (MPN_168): ribosomal protein L2 [K02886]
  rplC (MPN_165): ribosomal protein L3 [K02906]
  rplD (MPN_166): ribosomal protein L4 [K02926]
  rplE (MPN_177): ribosomal protein L5 [K02931]
  rplF (MPN_180): ribosomal protein L6 [K02933]
  rplL (MPN_539): ribosomal protein L7/L12 ('A' type) [K02935]
  rplI (MPN_231): ribosomal protein L9 [K02939]
  rplJ (MPN_538): ribosomal protein L10 [K02864]
  rplK (MPN_219): ribosomal protein L11 [K02867]
  rplM (MPN_617): ribosomal protein L13 [K02871]
  rplN (MPN_175): ribosomal protein L14 [K02874]
  rplO (MPN_183): ribosomal protein L15 [K02876]
  rplP (MPN_172): ribosomal protein L16 [K02878]
  rplQ (MPN_192): ribosomal protein L17 [K02879]
  rplR (MPN_181): ribosomal protein L18 [K02881]
  rplS (MPN_658): ribosomal protein L19 [K02884]
  rpLT (MPN_117): ribosomal protein L20 [K02887]
  rplU (MPN_325): ribosomal protein L21 [K02888]
  rplV (MPN_170): ribosomal protein L22 [K02890]
  rplW (MPN_167): ribosomal protein L23 [K02892]
  rplX (MPN_176): ribosomal protein L24 [K02895]
  rpmA (MPN_327): ribosomal protein L27 [K02899]
  rpmB (MPN_624): ribosomal protein L28 [K02902]
  rpmC (MPN_173): ribosomal protein L29 [K02904]
  rpmE (MPN_360): ribosomal protein L31 [K02909]
  rpmF (MPN_540): ribosomal protein L32 [K02911]
  rpmG2 (MPN_069): ribosomal protein L33 type2 [K02913]
  rpmG (MPN_471): ribosomal protein L33 [K02913]
  rpmH (MPN_682): ribosomal protein L34 [K02914]
  rpmI (MPN_116): ribosomal protein L35 [K02916]
  rpmJ (MPN_188): ribosomal protein L36 [K02919]

The pathway described above: Ribosome - Mycoplasmoides pneumoniae M129
KEGG pathway mpn03010
Class: Genetic Information Processing > Translation
